Model Exported from COBRA Toolbox (emilpaulitz/PCM), a genome-scale metabolic model of Arabidopsis thaliana: subsystems with one or two reactions (part 1 of 2)

1. L-glutamate:ferredoxin oxidoreductase (transaminating), EC 1.4.7.1
   alpha-Ketoglutarate, 2-Oxoglutarate + Glutamine + 2 H+, proton + 2 Reduced ferredoxin => 2 Glutamate + 2 Oxidized ferredoxin  (chloroplast)
   Genes: LOC117920766 or LOC117933639 or lcl_NC_048438.1_prot_XP_034694269.1_1829 or lcl_NC_048446.1_prot_XP_034710998.1_1381 or lcl_NC_048446.1_prot_XP_034710999.1_1382 or lcl_NC_048446.1_prot_XP_034711000.1_1383 or lcl_NC_048446.1_prot_XP_034711001.1_1384
Subsystem: MetaCyc:L-glutamate biosynthesis V

1. L-glutamate:ferredoxin oxidoreductase (transaminating), EC 1.4.7.1
   alpha-Ketoglutarate, 2-Oxoglutarate + Glutamine + 2 H+, proton + 2 Reduced ferredoxin => 2 Glutamate + 2 Oxidized ferredoxin  (chloroplast)
   Genes: LOC117920766 or LOC117933639 or lcl_NC_048438.1_prot_XP_034694269.1_1829 or lcl_NC_048446.1_prot_XP_034710998.1_1381 or lcl_NC_048446.1_prot_XP_034710999.1_1382 or lcl_NC_048446.1_prot_XP_034711000.1_1383 or lcl_NC_048446.1_prot_XP_034711001.1_1384
2. Gln synthetase, EC 6.3.1.2
   Adenosine 5-triphosphate + Ammonia + Glutamate => Adenosine 5-diphosphate + Orthophosphate + Glutamine + H+, proton  (chloroplast)
   Genes: LOC117914773 or LOC117917670 or lcl_NC_048431.1_prot_XP_034691755.1_347 or lcl_NC_048435.1_prot_XP_034686127.1_585 or lcl_NC_048437.1_prot_XP_034689910.1_2665 or lcl_NC_048444.1_prot_XP_034707480.1_1403 or lcl_NC_048447.1_prot_XP_034673482.1_1590
Subsystem: MetaCyc:ammonia assimilation cycle II

1. L-glutamate:ferredoxin oxidoreductase (transaminating), EC 1.4.7.1
   alpha-Ketoglutarate, 2-Oxoglutarate + Glutamine + 2 H+, proton + 2 Reduced ferredoxin => 2 Glutamate + 2 Oxidized ferredoxin  (chloroplast)
   Genes: LOC117920766 or LOC117933639 or lcl_NC_048438.1_prot_XP_034694269.1_1829 or lcl_NC_048446.1_prot_XP_034710998.1_1381 or lcl_NC_048446.1_prot_XP_034710999.1_1382 or lcl_NC_048446.1_prot_XP_034711000.1_1383 or lcl_NC_048446.1_prot_XP_034711001.1_1384
2. Gln synthetase, EC 6.3.1.2
   Adenosine 5-triphosphate + Ammonia + Glutamate => Adenosine 5-diphosphate + Orthophosphate + Glutamine + H+, proton  (chloroplast)
   Genes: LOC117914773 or LOC117917670 or lcl_NC_048431.1_prot_XP_034691755.1_347 or lcl_NC_048435.1_prot_XP_034686127.1_585 or lcl_NC_048437.1_prot_XP_034689910.1_2665 or lcl_NC_048444.1_prot_XP_034707480.1_1403 or lcl_NC_048447.1_prot_XP_034673482.1_1590
Subsystem: MetaCyc:glutamate-glutamine shuttle

1. L-glutamate:NAD+ oxidoreductase (transaminating), EC 1.4.1.14
   Nicotinamide adenine dinucleotide - reduced + alpha-Ketoglutarate, 2-Oxoglutarate + Glutamine + H+, proton => Nicotinamide adenine dinucleotide + 2 Glutamate  (chloroplast)
   Genes: lcl_NC_048446.1_prot_XP_034710998.1_1381 or lcl_NC_048446.1_prot_XP_034710999.1_1382 or lcl_NC_048446.1_prot_XP_034711000.1_1383 or lcl_NC_048446.1_prot_XP_034711001.1_1384
Subsystem: MetaCyc:L-glutamate biosynthesis IV

1. L-glutamate:NAD+ oxidoreductase (transaminating), EC 1.4.1.14
   Nicotinamide adenine dinucleotide - reduced + alpha-Ketoglutarate, 2-Oxoglutarate + Glutamine + H+, proton => Nicotinamide adenine dinucleotide + 2 Glutamate  (chloroplast)
   Genes: lcl_NC_048446.1_prot_XP_034710998.1_1381 or lcl_NC_048446.1_prot_XP_034710999.1_1382 or lcl_NC_048446.1_prot_XP_034711000.1_1383 or lcl_NC_048446.1_prot_XP_034711001.1_1384
2. Gln synthetase, EC 6.3.1.2
   Adenosine 5-triphosphate + Ammonia + Glutamate => Adenosine 5-diphosphate + Orthophosphate + Glutamine + H+, proton  (chloroplast)
   Genes: LOC117914773 or LOC117917670 or lcl_NC_048431.1_prot_XP_034691755.1_347 or lcl_NC_048435.1_prot_XP_034686127.1_585 or lcl_NC_048437.1_prot_XP_034689910.1_2665 or lcl_NC_048444.1_prot_XP_034707480.1_1403 or lcl_NC_048447.1_prot_XP_034673482.1_1590
Subsystem: MetaCyc:ammonia assimilation cycle I

1. glutathione:NADP+ oxidoreductase, EC 1.8.1.7
   Nicotinamide adenine dinucleotide phosphate - reduced + H+, proton + Glutathione disulfide => Nicotinamide adenine dinucleotide phosphate + 2 Glutathione  (chloroplast)
   Genes: LOC117919261
2. glutathione:hydrogen-peroxide oxidoreductase, EC 1.11.1.9
   Hydrogen peroxide + 2 Glutathione => 2 H2O, water + Glutathione disulfide  (chloroplast)
   Genes: GPX7
   Note: Imported from aragem model, gpr from Uniprot
Subsystem: MetaCyc:glutathione-peroxide redox reactions

1. ATP:UMP phosphotransferase, EC 2.7.4.14, 2.7.4.22
   Adenosine 5-triphosphate + Uridine 5-phosphate <=> Adenosine 5-diphosphate + Uridine diphosphate  (chloroplast)
   Genes: AT3G18680
2. ATP:UDP phosphotransferase, EC 2.7.4.6
   Adenosine 5-triphosphate + Uridine diphosphate => Adenosine 5-diphosphate + Uridine triphosphate  (chloroplast)
   Genes: LOC117903978 or lcl_NC_048447.1_prot_XP_034672398.1_153
Subsystem: MetaCyc:UTP and CTP de novo biosynthesis

1. acetaldehyde:NAD+ oxidoreductase, EC 1.2.1.3, 1.2.1.5
   H2O, water + Nicotinamide adenine dinucleotide + Acetaldehyde => Nicotinamide adenine dinucleotide - reduced + Acetate + 2 H+, proton  (chloroplast)
   Genes: ALDH3I1
   Note: Imported from aragem model, gpr from Uniprot
2. Acetate:CoA ligase (AMP-forming), EC 6.2.1.1
   Adenosine 5-triphosphate + Coenzyme A + Acetate => Diphosphate, Pyrophosphate + Adenosine 5-monophosphate + [FA0705] CoA 2:0 [Acetyl coenzyme A]  (chloroplast)
   Genes: LOC117929804 or lcl_NC_048444.1_prot_XP_034706109.1_922
Subsystem: MetaCyc:ethanol degradation II

1. L-glutamine amidohydrolase, EC 1.4.7.1, 2.6.1.85, 6.3.4.2, 6.3.5.5
   H2O, water + Glutamine => Ammonia + Glutamate  (chloroplast)
   Genes: lcl_NC_048438.1_prot_XP_034694269.1_1829 or lcl_NC_048446.1_prot_XP_034710998.1_1381 or lcl_NC_048446.1_prot_XP_034710999.1_1382 or lcl_NC_048446.1_prot_XP_034711000.1_1383 or lcl_NC_048446.1_prot_XP_034711001.1_1384
Subsystem: MetaCyc:L-glutamine degradation I

1. L-alanine:2-oxoglutarate aminotransferase, EC 2.6.1.2
   alpha-Ketoglutarate, 2-Oxoglutarate + L-Alanine <=> Pyruvate + Glutamate  (chloroplast)
   Genes: lcl_NC_048431.1_prot_XP_034683834.1_1066 or lcl_NC_048431.1_prot_XP_034683844.1_1067 or lcl_NC_048431.1_prot_XP_034683853.1_1068 or lcl_NC_048431.1_prot_XP_034683862.1_1069 or lcl_NC_048431.1_prot_XP_034683870.1_1070
Subsystem: MetaCyc:L-alanine biosynthesis II

1. L-alanine:2-oxoglutarate aminotransferase, EC 2.6.1.2
   alpha-Ketoglutarate, 2-Oxoglutarate + L-Alanine <=> Pyruvate + Glutamate  (chloroplast)
   Genes: lcl_NC_048431.1_prot_XP_034683834.1_1066 or lcl_NC_048431.1_prot_XP_034683844.1_1067 or lcl_NC_048431.1_prot_XP_034683853.1_1068 or lcl_NC_048431.1_prot_XP_034683862.1_1069 or lcl_NC_048431.1_prot_XP_034683870.1_1070
2. L-glutamate:NAD+ oxidoreductase (deaminating), EC 1.4.1.14, 1.4.1.2, 1.4.1.3
   H2O, water + Nicotinamide adenine dinucleotide + Glutamate <=> Nicotinamide adenine dinucleotide - reduced + Ammonia + alpha-Ketoglutarate, 2-Oxoglutarate + H+, proton  (chloroplast)
   Genes: GLT1
   Note: Imported from aragem model, gpr from Uniprot
Subsystem: MetaCyc:L-alanine degradation II (to D-lactate)

1. L-alanine:2-oxoglutarate aminotransferase, EC 2.6.1.2
   alpha-Ketoglutarate, 2-Oxoglutarate + L-Alanine <=> Pyruvate + Glutamate  (chloroplast)
   Genes: lcl_NC_048431.1_prot_XP_034683834.1_1066 or lcl_NC_048431.1_prot_XP_034683844.1_1067 or lcl_NC_048431.1_prot_XP_034683853.1_1068 or lcl_NC_048431.1_prot_XP_034683862.1_1069 or lcl_NC_048431.1_prot_XP_034683870.1_1070
Subsystem: MetaCyc:L-alanine degradation III

1. superoxide:superoxide oxidoreductase, EC 1.15.1.1
   2 H+, proton + 2 Superoxide <=> O2, oxygen + Hydrogen peroxide  (chloroplast)
   Genes: LOC117916848
2. hydrogen-peroxide:hydrogen-peroxide oxidoreductase, EC 1.11.1.21, 1.11.1.6
   2 Hydrogen peroxide => 2 H2O, water + O2, oxygen  (chloroplast)
   Note: Imported from aragem model, gpr from Uniprot
Subsystem: MetaCyc:superoxide radicals degradation

1. (S)-malate:NAD+ oxidoreductase, EC 1.1.1.37
   Nicotinamide adenine dinucleotide + Malate <=> Nicotinamide adenine dinucleotide - reduced + Oxaloacetate + H+, proton  (chloroplast)
   Genes: LOC117904394 or LOC117930858
Subsystem: MetaCyc:malate-oxaloacetate shuttle I

1. (S)-malate:NAD+ oxidoreductase, EC 1.1.1.37
   Nicotinamide adenine dinucleotide + Malate <=> Nicotinamide adenine dinucleotide - reduced + Oxaloacetate + H+, proton  (chloroplast)
   Genes: LOC117904394 or LOC117930858
2. (S)-malate:NADP+ oxidoreductase, EC 1.1.1.82
   Nicotinamide adenine dinucleotide phosphate + Malate <=> Nicotinamide adenine dinucleotide phosphate - reduced + Oxaloacetate + H+, proton  (chloroplast)
   Genes: lcl_NC_048443.1_prot_XP_034705284.1_1561
Subsystem: MetaCyc:malate-oxaloacetate shuttle II

1. L-Aspartate:2-oxoglutarate aminotransferase, EC 2.6.1.1
   alpha-Ketoglutarate, 2-Oxoglutarate + Aspartate <=> Glutamate + Oxaloacetate  (chloroplast)
   Genes: LOC117913594 or LOC117918672 or lcl_NC_048434.1_prot_XP_034684491.1_828 or lcl_NC_048437.1_prot_XP_034691379.1_407 or lcl_NC_048437.1_prot_XP_034691380.1_408
Subsystem: MetaCyc:L-aspartate biosynthesis

1. L-Aspartate:2-oxoglutarate aminotransferase, EC 2.6.1.1
   alpha-Ketoglutarate, 2-Oxoglutarate + Aspartate <=> Glutamate + Oxaloacetate  (chloroplast)
   Genes: LOC117913594 or LOC117918672 or lcl_NC_048434.1_prot_XP_034684491.1_828 or lcl_NC_048437.1_prot_XP_034691379.1_407 or lcl_NC_048437.1_prot_XP_034691380.1_408
Subsystem: MetaCyc:L-aspartate degradation I

1. ATP:L-aspartate 4-phosphotransferase, EC 2.7.2.4
   Adenosine 5-triphosphate + Aspartate => Adenosine 5-diphosphate + Aspartyl-4-phosphate  (chloroplast)
   Genes: LOC117919964 or LOC117930862 or lcl_NC_048448.1_prot_XP_034675986.1_2927
2. L-Aspartate-4-semialdehyde:NADP+ oxidoreductase (phosphorylating), EC 1.2.1.11
   Nicotinamide adenine dinucleotide phosphate + Orthophosphate + Aspartate 4-semialdehyde <=> Nicotinamide adenine dinucleotide phosphate - reduced + H+, proton + Aspartyl-4-phosphate  (chloroplast)
   Genes: LOC117924137
Subsystem: MetaCyc:L-homoserine biosynthesis

1. ATP:CMP phosphotransferase, EC 2.7.4.14, 2.7.4.25
   Adenosine 5-triphosphate + Cytidine 5-monophosphate <=> Adenosine 5-diphosphate + CDP  (chloroplast)
   Genes: A0A699GDF5
   Note: Imported from aragem model, gpr from Uniprot
2. ATP:CDP phosphotransferase, EC 2.7.4.6
   Adenosine 5-triphosphate + CDP => Adenosine 5-diphosphate + Cytidine triphosphate  (chloroplast)
   Genes: LOC117903978 or lcl_NC_048447.1_prot_XP_034672398.1_153
Subsystem: MetaCyc:CMP phosphorylation

1. L-Phenylalanine:2-oxoglutarate aminotransferase, EC 2.6.1.1, 2.6.1.9
   alpha-Ketoglutarate, 2-Oxoglutarate + Phenylalanine <=> Glutamate + Phenylpyruvate  (chloroplast)
   Genes: lcl_NC_048434.1_prot_XP_034684491.1_828 or lcl_NC_048437.1_prot_XP_034691379.1_407 or lcl_NC_048437.1_prot_XP_034691380.1_408
Subsystem: MetaCyc:L-phenylalanine degradation III

1. sn-Glycerol-3-phosphate:NAD+ 2-oxidoreductase, EC 1.1.1.8
   Nicotinamide adenine dinucleotide - reduced + H+, proton + Dihydroxyacetone phosphate => Nicotinamide adenine dinucleotide + sn-Glycerol 3-phosphate  (chloroplast)
   Genes: LOC117928044 or lcl_NC_048443.1_prot_XP_034703701.1_2237 or lcl_NC_048444.1_prot_XP_034706645.1_582
Subsystem: MetaCyc:glycerol-3-phosphate shuttle

1. L-glutamate:L-cysteine gamma-ligase (ADP-forming), EC 6.3.2.2
   Adenosine 5-triphosphate + Glutamate + Cysteine => Adenosine 5-diphosphate + Orthophosphate + gamma-L-Glutamyl-L-cysteine  (chloroplast)
2. gamma-L-glutamyl-L-cysteine:glycine ligase (ADP-forming), EC 6.3.2.3
   Adenosine 5-triphosphate + Glycine + gamma-L-Glutamyl-L-cysteine => Adenosine 5-diphosphate + Orthophosphate + Glutathione + 2 H+, proton  (chloroplast)
   Genes: GSH2
   Note: Imported from aragem model, gpr from Uniprot
Subsystem: MetaCyc:glutathione biosynthesis

1. O3-acetyl-L-serine:hydrogen-sulfide 2-amino-2-carboxyethyltransferase;, EC 2.5.1.47
   Hydrosulfide + O-Acetyl-L-serine => Acetate + Cysteine  (chloroplast)
   Genes: LOC117914618 or LOC117919679
Subsystem: MetaCyc:L-cysteine biosynthesis I

1. Propanoate:CoA ligase (AMP-forming), EC 6.2.1.1
   Adenosine 5-triphosphate + Coenzyme A + 4 H+, proton + Propanoate => Diphosphate, Pyrophosphate + Adenosine 5-monophosphate + Propanoyl-CoA  (chloroplast)
   Genes: LOC117929804 or lcl_NC_048444.1_prot_XP_034706109.1_922
Subsystem: MetaCyc:beta-alanine biosynthesis II

1. L-Leucine:2-oxoglutarate aminotransferase, EC 2.6.1.42
   alpha-Ketoglutarate, 2-Oxoglutarate + L-Leucine <=> Glutamate + 4-Methyl-2-oxopentanoate  (chloroplast)
   Genes: LOC117918734
Subsystem: MetaCyc:L-leucine degradation I

1. isopentenyl-diphosphate Delta3-Delta2-isomerase, EC 5.3.3.2
   [PR0101] Isopentenyl_diphosphate <=> Dimethylallyl_diphosphate  (chloroplast)
   Genes: LOC117912728 or lcl_NC_048434.1_prot_XP_034683310.1_1341
Subsystem: MetaCyc:mevalonate pathway I (eukaryotes and bacteria)

1. ATP:dADP phosphotransferase, EC 2.7.4.6
   Adenosine 5-triphosphate + dADP => Adenosine 5-diphosphate + dATP  (chloroplast)
   Genes: LOC117903978 or lcl_NC_048447.1_prot_XP_034672398.1_153
Subsystem: MetaCyc:adenosine deoxyribonucleotides de novo biosynthesis I

1. ATP:dADP phosphotransferase, EC 2.7.4.6
   Adenosine 5-triphosphate + dADP => Adenosine 5-diphosphate + dATP  (chloroplast)
   Genes: LOC117903978 or lcl_NC_048447.1_prot_XP_034672398.1_153
2. ATP:dGDP phosphotransferase, EC 2.7.4.6
   Adenosine 5-triphosphate + H+, proton + dGDP => Adenosine 5-diphosphate + dGTP  (chloroplast)
   Genes: NDPK3 or NDPK2 or AT4G23900
Subsystem: MetaCyc:purine deoxyribonucleosides salvage

1. Ferredoxin:NADP+ oxidoreductase, EC 1.18.1.2
   Nicotinamide adenine dinucleotide phosphate + H+, proton + 2 Reduced ferredoxin <=> Nicotinamide adenine dinucleotide phosphate - reduced + 2 Oxidized ferredoxin  (chloroplast)
   Genes: lcl_NC_048448.1_prot_XP_034675942.1_1720 and (lcl_NC_048434.1_prot_XP_034683052.1_1728 or lcl_NC_048448.1_prot_XP_034675942.1_1720)
Subsystem: MetaCyc:photosynthesis light reactions I (plastocyanin)

1. L-Valine:2-oxoglutarate aminotransferase, EC 2.6.1.42
   alpha-Ketoglutarate, 2-Oxoglutarate + L-Valine <=> Glutamate + 3-Methyl-2-oxobutanoate  (chloroplast)
   Genes: LOC117918734
Subsystem: MetaCyc:L-valine degradation I

1. prephenate hydro-lyase (decarboxylating; phenylpyruvate-forming), EC 4.2.1.91, 4.2.1.51
   H+, proton + Prephenate <=> H2O, water + CO2, carbon dioxide + Phenylpyruvate  (chloroplast)
   Genes: lcl_NC_048436.1_prot_XP_034688597.1_194
Subsystem: MetaCyc:L-phenylalanine biosynthesis III (cytosolic, plants)

1. ATP:carbamate phosphotransferase, EC 6.3.5.5
   Adenosine 5-triphosphate + Carbamate <=> Adenosine 5-diphosphate + H+, proton + Carbamoyl phosphate  (chloroplast)
   Genes: LOC117912802 or lcl_NC_048434.1_prot_XP_034683411.1_1957 or lcl_NC_048436.1_prot_XP_034688002.1_1509
2. Carbamoyl-phosphate:L-ornithine carbamoyltransferase, EC 2.1.3.3
   L-Ornithine + Carbamoyl phosphate <=> Orthophosphate + L-Citrulline  (chloroplast)
   Genes: LOC117906598
Subsystem: MetaCyc:L-citrulline degradation

1. CBP synthase, EC 6.3.5.5
   H2O, water + 2 Adenosine 5-triphosphate + Glutamine + Bicarbonate => 2 Adenosine 5-diphosphate + Orthophosphate + Glutamate + 2 H+, proton + Carbamoyl phosphate  (chloroplast)
   Genes: lcl_NC_048436.1_prot_XP_034688002.1_1509 and lcl_NC_048434.1_prot_XP_034683411.1_1957
2. carbamoyl-phosphate:L-aspartate carbamoyltransferase, EC 2.1.3.2
   Aspartate + Carbamoyl phosphate => Orthophosphate + H+, proton + N-Carbamoyl-L-aspartate  (chloroplast)
   Genes: LOC117908509 or lcl_NC_048449.1_prot_XP_034678028.1_826
Subsystem: MetaCyc:UMP biosynthesis I

1. O-phospho-L-homoserine phosphate-lyase (adding water;L-threonine-forming), EC 4.2.3.1
   H2O, water + O-Phosphohomoserine => Orthophosphate + L-Threonine  (chloroplast)
   Genes: LOC117913081 or LOC117925059 or lcl_NC_048434.1_prot_XP_034683879.1_824
Subsystem: MetaCyc:L-threonine biosynthesis

1. malonyl-CoA:[acyl-carrier-protein] S-malonyltransferase, EC 2.3.1.39, 2.3.1.85, 2.3.1.86, 2.3.1.-
   [FA0705] CoA 3:1;O2 [Malonyl-Coenzyme A] + holo-[acyl-carrier-protein] <=> Coenzyme A + Malonyl-acyl-carrier-protein  (chloroplast)
   Genes: lcl_NC_048436.1_prot_XP_034688422.1_935 or lcl_NC_048436.1_prot_XP_034688423.1_936
Subsystem: Fatty acid metabolism

1. Phosphoenolpyruvate:D-erythrose-4-phosphate C-(1-carboxyvinyl)transferase (phosphate hydrolysing, 2-carboxy-2-oxoethyl-forming), EC 2.5.1.54
   H2O, water + Phosphoenolpyruvate + Erythrose 4-phosphate <=> Orthophosphate + 3-Deoxy-D-arabino-heptulosonate-7-phosphate  (chloroplast)
   Genes: LOC117906738 or LOC117918291 or lcl_NC_048432.1_prot_XP_034711145.1_562 or lcl_NC_048437.1_prot_XP_034690706.1_957 or lcl_NC_048448.1_prot_XP_034675796.1_663
2. 2-Dehydro-3-deoxy-D-arabino-heptonate 7-phosphate phosphate-lyase (cyclyzing), EC 4.2.3.4
   3-Deoxy-D-arabino-heptulosonate-7-phosphate => Orthophosphate + 3-Dehydroquinate  (chloroplast)
   Genes: LOC117912262
Subsystem: MetaCyc:3-dehydroquinate biosynthesis I

1. L-Isoleucine:2-oxoglutarate aminotransferase, EC 2.6.1.42
   alpha-Ketoglutarate, 2-Oxoglutarate + H+, proton + L-Isoleucine <=> Glutamate + (S)-3-Methyl-2-oxopentanoic acid  (chloroplast)
   Genes: LOC117918734
Subsystem: MetaCyc:L-isoleucine degradation I

1. alpha-D-Glucose 6-phosphate ketol-isomerase, EC 5.3.1.9
   alpha-D-Glucose 6-phosphate <=> D-Fructose 6-phosphate  (chloroplast)
   Genes: LOC117906609 or lcl_NC_048448.1_prot_XP_034675601.1_753
Subsystem: MetaCyc:UDP-N-acetyl-D-glucosamine biosynthesis II

1. alpha-D-Glucose 6-phosphate ketol-isomerase, EC 5.3.1.9
   alpha-D-Glucose 6-phosphate <=> D-Fructose 6-phosphate  (chloroplast)
   Genes: LOC117906609 or lcl_NC_048448.1_prot_XP_034675601.1_753
Subsystem: MetaCyc:sucrose degradation III (sucrose invertase)

1. 3-dehydroquinate hydro-lyase, EC 4.2.1.10
   3-Dehydroquinate <=> H2O, water + 3-Dehydroshikimate  (chloroplast)
Subsystem: MetaCyc:gallate biosynthesis

1. (spontaneous)
   L-glutamic <=> H2O, water + H+, proton + (S)-1-pyrroline-5-carboxylate  (chloroplast)
Subsystem: MetaCyc:L-proline biosynthesis I (from L-glutamate)

1. (spontaneous)
   L-glutamic <=> H2O, water + H+, proton + (S)-1-pyrroline-5-carboxylate  (chloroplast)
2. L-ornithine:2-oxo-acid aminotransferase, EC 2.6.1.13
   alpha-Ketoglutarate, 2-Oxoglutarate + L-Ornithine + H+, proton <=> Glutamate + L-glutamic  (chloroplast)
   Genes: GRMZM2G119583_T02.CDS or GRMZM2G119583_T01.CDS or GRMZM2G005973_T01.CDS
   Note: Evidence and GPR from Uniprot or BRENDA
Subsystem: MetaCyc:L-proline biosynthesis III (from L-ornithine)

1. (spontaneous)
   L-glutamic <=> H2O, water + H+, proton + (S)-1-pyrroline-5-carboxylate  (chloroplast)
Subsystem: MetaCyc:L-proline degradation I

1. O3-Acetyl-L-serine acetate-lyase (adding hydrogen sulfide), EC 2.5.1.47
   O-Acetyl-L-serine + Hydrogen selenide => Acetate + H+, proton + L-Selenocysteine  (chloroplast)
   Genes: LOC117914618 or LOC117919679
2. selenocystathionine L-homocysteine-lyase (deaminating), EC 4.4.1.13
   H2O, water + L-Selenocystathionine => Ammonia + Pyruvate + Selenohomocysteine  (chloroplast)
   Genes: CBL
Subsystem: MetaCyc:seleno-amino acid biosynthesis (plants)

1. carotenoid beta-end group lyase (decyclizing), EC 5.5.1.19
   Lycopene => gamma-carotene  (chloroplast)
   Genes: LOC117916237 or lcl_NC_048438.1_prot_XP_034694605.1_1884
2. carotenoid beta-end group lyase (decyclizing), EC 5.5.1.19
   gamma-carotene => beta-Carotene  (chloroplast)
   Genes: LOC117916237 or lcl_NC_048438.1_prot_XP_034694605.1_1884
Subsystem: MetaCyc:beta-carotene biosynthesis

1. zeaxanthin,NADH:oxygen oxidoreductase, EC 1.14.15.21
   O2, oxygen + 2 H+, proton + 2 Reduced ferredoxin + Zeaxanthin => H2O, water + 2 Oxidized ferredoxin + Antheraxanthin  (chloroplast)
   Genes: LOC117918878
2. zeaxanthin,NADH:oxygen oxidoreductase, EC 1.14.15.21
   O2, oxygen + 2 H+, proton + 2 Reduced ferredoxin + Antheraxanthin => H2O, water + 2 Oxidized ferredoxin + Violaxanthin  (chloroplast)
   Genes: LOC117918878
Subsystem: MetaCyc:violaxanthin, antheraxanthin and zeaxanthin interconversion

1. violaxanthin-neoxanthin isomerase (epoxide-opening), EC 5.3.99.9
   Violaxanthin <=> neoxanthin  (chloroplast)
2. rxn04758, EC 1.14.15.24
   neoxanthin <=> 9'-cis-Neoxanthin  (chloroplast)
   Genes: lcl_NC_048432.1_prot_XP_034703355.1_1423 or lcl_NC_048446.1_prot_XP_034710058.1_1072
Subsystem: MetaCyc:neoxanthin biosynthesis

1. 9'-cis-Neoxanthin:9-cis-epoxycarotenoid dioxygenase, EC 1.13.11.51
   O2, oxygen + 9'-cis-Neoxanthin <=> Xanthoxin + C25-Allenic-apo-aldehyde  (chloroplast)
   Genes: LOC117928669
Subsystem: MetaCyc:abscisic acid biosynthesis

1. beta-carotene,reduced ferredoxin [iron-sulfur] cluster:oxygen 3-oxidoreductase, EC 1.14.15.24
   O2, oxygen + 2 H+, proton + 2 Reduced ferredoxin + beta-Carotene => H2O, water + 2 Oxidized ferredoxin + beta-Cryptoxanthin  (chloroplast)
   Genes: lcl_NC_048432.1_prot_XP_034703355.1_1423 or lcl_NC_048446.1_prot_XP_034710058.1_1072
2. beta-cryptoxanthin,reduced ferredoxin [iron-sulfur] cluster:oxygen 3-oxidoreductase, EC 1.14.15.24
   O2, oxygen + 2 H+, proton + 2 Reduced ferredoxin + beta-Cryptoxanthin => H2O, water + 2 Oxidized ferredoxin + Zeaxanthin  (chloroplast)
   Genes: lcl_NC_048432.1_prot_XP_034703355.1_1423 or lcl_NC_048446.1_prot_XP_034710058.1_1072
Subsystem: MetaCyc:zeaxanthin biosynthesis

1. Phosphoglucomutase, EC 5.4.2.2
   beta-D-glucose 6-phosphate <=> Glucose 1-phosphate  (chloroplast)
   Genes: LOC117933642 or lcl_NC_048431.1_prot_XP_034686946.1_780 or lcl_NC_048446.1_prot_XP_034711006.1_745
2. alpha-D-glucose 1,6-phosphomutase, EC 5.4.2.2
   2 H+, proton + Glucose 1-phosphate <=> D-Glucose 6-phosphate  (chloroplast)
   Genes: LOC117933642 or lcl_NC_048446.1_prot_XP_034711006.1_745
Subsystem: MetaCyc:GDP-alpha-D-glucose biosynthesis

1. Phosphoglucomutase, EC 5.4.2.2
   beta-D-glucose 6-phosphate <=> Glucose 1-phosphate  (chloroplast)
   Genes: LOC117933642 or lcl_NC_048431.1_prot_XP_034686946.1_780 or lcl_NC_048446.1_prot_XP_034711006.1_745
2. alpha-D-glucose 1,6-phosphomutase, EC 5.4.2.2
   2 H+, proton + Glucose 1-phosphate <=> D-Glucose 6-phosphate  (chloroplast)
   Genes: LOC117933642 or lcl_NC_048446.1_prot_XP_034711006.1_745
Subsystem: MetaCyc:UDP-alpha-D-glucose biosynthesis

1. Phosphoglucomutase, EC 5.4.2.2
   beta-D-glucose 6-phosphate <=> Glucose 1-phosphate  (chloroplast)
   Genes: LOC117933642 or lcl_NC_048431.1_prot_XP_034686946.1_780 or lcl_NC_048446.1_prot_XP_034711006.1_745
2. alpha-D-glucose 1,6-phosphomutase, EC 5.4.2.2
   2 H+, proton + Glucose 1-phosphate <=> D-Glucose 6-phosphate  (chloroplast)
   Genes: LOC117933642 or lcl_NC_048446.1_prot_XP_034711006.1_745
Subsystem: MetaCyc:dTDP-beta-L-rhamnose biosynthesis

1. L-ascorbate peroxidase, EC 1.11.1.11
   Hydrogen peroxide + 2 Ascorbate => 2 H2O, water + 2 Monodehydroascorbate  (chloroplast)
   Genes: LOC117906785
Subsystem: MetaCyc:ascorbate glutathione cycle

1. carbonate hydro-lyase (carbon-dioxide-forming), EC 4.2.1.1
   H+, proton + Bicarbonate <=> H2O, water + CO2, carbon dioxide  (chloroplast)
   Genes: LOC117911901
Subsystem: MetaCyc:CO2 fixation into oxaloacetate (anaplerotic)

1. carbonate hydro-lyase (carbon-dioxide-forming), EC 4.2.1.1
   H+, proton + Bicarbonate <=> H2O, water + CO2, carbon dioxide  (chloroplast)
   Genes: LOC117911901
Subsystem: MetaCyc:cyanate degradation

1. ATP sulfurylase, EC 2.7.7.4
   Adenosine 5-triphosphate + Sulfate + H+, proton => Diphosphate, Pyrophosphate + Adenosine 5-phosphosulfate  (chloroplast)
   Genes: LOC117914813 or lcl_NC_048435.1_prot_XP_034686189.1_832
2. ATP:adenylylsulfate 3'-phosphotransferase, EC 2.7.1.25
   Adenosine 5-triphosphate + 3 H+, proton + Adenosine 5-phosphosulfate => Adenosine 5-diphosphate + 3'-Phosphoadenylyl sulfate  (chloroplast)
   Genes: APK or APK4 or AKN2
   Note: Imported from aragem model, gpr from Uniprot
Subsystem: MetaCyc:sulfate activation for sulfonation

1. CBP synthase, EC 6.3.5.5
   H2O, water + 2 Adenosine 5-triphosphate + Glutamine + Bicarbonate => 2 Adenosine 5-diphosphate + Orthophosphate + Glutamate + 2 H+, proton + Carbamoyl phosphate  (chloroplast)
   Genes: lcl_NC_048436.1_prot_XP_034688002.1_1509 and lcl_NC_048434.1_prot_XP_034683411.1_1957
Subsystem: UMP synthesis

1. Gln synthetase, EC 6.3.1.2
   Adenosine 5-triphosphate + Ammonia + Glutamate => Adenosine 5-diphosphate + Orthophosphate + Glutamine + H+, proton  (chloroplast)
   Genes: LOC117914773 or LOC117917670 or lcl_NC_048431.1_prot_XP_034691755.1_347 or lcl_NC_048435.1_prot_XP_034686127.1_585 or lcl_NC_048437.1_prot_XP_034689910.1_2665 or lcl_NC_048444.1_prot_XP_034707480.1_1403 or lcl_NC_048447.1_prot_XP_034673482.1_1590
Subsystem: MetaCyc:L-glutamine biosynthesis I

1. Gln synthetase, EC 6.3.1.2
   Adenosine 5-triphosphate + Ammonia + Glutamate => Adenosine 5-diphosphate + Orthophosphate + Glutamine + H+, proton  (chloroplast)
   Genes: LOC117914773 or LOC117917670 or lcl_NC_048431.1_prot_XP_034691755.1_347 or lcl_NC_048435.1_prot_XP_034686127.1_585 or lcl_NC_048437.1_prot_XP_034689910.1_2665 or lcl_NC_048444.1_prot_XP_034707480.1_1403 or lcl_NC_048447.1_prot_XP_034673482.1_1590
Subsystem: glutamine synthesis

1. For dehydrogenase, EC 1.2.1.2
   Nicotinamide adenine dinucleotide - reduced + CO2, carbon dioxide <=> Nicotinamide adenine dinucleotide + Formate  (chloroplast)
   Genes: lcl_NC_048444.1_prot_XP_034707547.1_405
2. For-THF ligase, EC 6.3.4.3
   Adenosine 5-triphosphate + Formate + 5,6,7,8-Tetrahydrofolate => Adenosine 5-diphosphate + Orthophosphate + 10-Formyltetrahydrofolate  (chloroplast)
   Genes: lcl_NC_048436.1_prot_XP_034688405.1_1904
Subsystem: THF recycling

1. Fd-NO2 reductase, EC 1.7.7.1
   8 H+, proton + Nitrite + 6 Reduced ferredoxin => 2 H2O, water + Ammonia + 6 Oxidized ferredoxin  (chloroplast)
   Genes: LOC117911472 or lcl_NC_048433.1_prot_XP_034681758.1_869
Subsystem: MetaCyc:nitrate reduction II (assimilatory)

1. Fd-NO2 reductase, EC 1.7.7.1
   8 H+, proton + Nitrite + 6 Reduced ferredoxin => 2 H2O, water + Ammonia + 6 Oxidized ferredoxin  (chloroplast)
   Genes: LOC117911472 or lcl_NC_048433.1_prot_XP_034681758.1_869
Subsystem: nitrate assimilation

1. inorganic PPiase, EC 3.6.1.1
   H2O, water + Diphosphate, Pyrophosphate => 2 Orthophosphate + H+, proton  (chloroplast)
   Genes: lcl_NC_048433.1_prot_XP_034681590.1_1196
Subsystem: pyrophosphate recycling

1. Quinolinate synthase, EC 2.5.1.72
   Dihydroxyacetone phosphate + iminoaspartate => 2 H2O, water + Orthophosphate + H+, proton + quinolinate  (chloroplast)
2. quinolinic acid phosphoribosyltransferase, EC 2.4.2.19
   2 H+, proton + 5-Phosphoribosyl 1-pyrophosphate + quinolinate => CO2, carbon dioxide + Diphosphate, Pyrophosphate + Nicotinic acid ribonucleotide  (chloroplast)
   Genes: lcl_NC_048431.1_prot_XP_034699719.1_713 or lcl_NC_048431.1_prot_XP_034699728.1_714 or lcl_NC_048431.1_prot_XP_034699736.1_715
Subsystem: NAD synthesis

1. R5P diphosphokinase, EC 2.7.6.1
   Adenosine 5-triphosphate + D-Ribose 5-phosphate => Adenosine 5-monophosphate + H+, proton + 5-Phosphoribosyl 1-pyrophosphate  (chloroplast)
   Genes: LOC117932453 or lcl_NC_048431.1_prot_XP_034703573.1_1071 or lcl_NC_048445.1_prot_XP_034709600.1_1159
Subsystem: PRPP synthesis

1. Ribokinase, EC 2.7.1.15
   Adenosine 5-triphosphate + D-Ribose => Adenosine 5-diphosphate + H+, proton + D-Ribose 5-phosphate  (chloroplast)
   Genes: lcl_NC_048449.1_prot_XP_034679614.1_27
Subsystem: ADN salvage

1. Pyr dehydrogenase, EC 1.2.4.1
   (R)-N6-lipoyl-L-lysyl-[protein] + 2-(alpha-Hydroxyethyl)thiamine diphosphate => ThPP, Thiamine pyrophosphate + (R)-N6-(S8-acetyldihydrolipoyl)-L-lysine residue  (chloroplast)
   Genes: LOC117913390 or LOC117925665 or LOC117932378 or lcl_NC_048434.1_prot_XP_034684245.1_1215 or lcl_NC_048441.1_prot_XP_034700621.1_294 or lcl_NC_048445.1_prot_XP_034709506.1_544
2. DHL acetyltransferase, EC 2.3.1.12
   Coenzyme A + (R)-N6-(S8-acetyldihydrolipoyl)-L-lysine residue <=> [FA0705] CoA 2:0 [Acetyl coenzyme A] + (R)-N6-dihydrolipoyl-L-lysyl-(protein)  (chloroplast)
   Genes: lcl_NC_048448.1_prot_XP_034677280.1_2240
Subsystem: pyruvate decarboxylation

1. UDPG epimerase, EC 5.1.3.2
   UDP-Glucose <=> UDP-alpha-D-galactose  (chloroplast)
Subsystem: MetaCyc:UDP-alpha-D-galactose biosynthesis

1. UDPG epimerase, EC 5.1.3.2
   UDP-Glucose <=> UDP-alpha-D-galactose  (chloroplast)
Subsystem: UDP-galactose synthesis

1. glycerol 3-phosphate acyltransferase, EC 2.3.1.15
   sn-Glycerol 3-phosphate [chloroplast] + [FA0706] 16:0-acp [Hexadecanoyl-[acyl-carrier-protein]] [chloroplast] => holo-[acyl-carrier-protein] [chloroplast] + [GP1005] LPA(16:0/0:0) [chloroplastMembrane]
   Genes: LOC117929257
   Evidence: PMID 16774646
2. glycerol 3-phosphate acyltransferase, EC 2.3.1.15
   sn-Glycerol 3-phosphate [chloroplast] + [FA0706] 18:1(9Z)-acp [Oleoyl-(acyl-carrier-protein)] [chloroplast] => holo-[acyl-carrier-protein] [chloroplast] + [GP1005] LPA(18:1(9Z)/0:0), prokaryotic [chloroplastMembrane]
   Genes: LOC117929257
   Evidence: PMID 16774646
Subsystem: lysophosphatidic acid synthesis, chloroplast

1. 1-acyl-sn-glycerol-3-phosphate acyltransferase, EC 2.3.1.n4
   [FA0706] 16:0-acp [Hexadecanoyl-[acyl-carrier-protein]] [chloroplast] + [GP1005] LPA(16:0/0:0) [chloroplastMembrane] => holo-[acyl-carrier-protein] [chloroplast] + [GP1001] PA(16:0/16:0) [chloroplastMembrane]
   Evidence: PMID 15169931
2. 1-acyl-sn-glycerol-3-phosphate acyltransferase, EC 2.3.1.n4
   [FA0706] 16:0-acp [Hexadecanoyl-[acyl-carrier-protein]] [chloroplast] + [GP1005] LPA(18:1(9Z)/0:0), prokaryotic [chloroplastMembrane] => holo-[acyl-carrier-protein] [chloroplast] + [GP1001] PA(18:1(9Z)/16:0), prokaryotic [chloroplastMembrane]
   Evidence: PMID 15169931
Subsystem: phosphatidic acid synthesis, chloroplast

1. CDP-diacylglycerol synthase, EC 2.7.7.41
   Cytidine triphosphate [chloroplast] + H+, proton [chloroplast] + [GP1001] PA(18:1(9Z)/16:0), prokaryotic [chloroplastMembrane] => Diphosphate, Pyrophosphate [chloroplast] + [GP1301] CDP-DG(18:1(9Z)/16:0), prokaryotic [chloroplastMembrane]
   Genes: LOC117932341
Subsystem: CDP-diacylglycerol synthesis, chloroplast

1. phosphatidylglycerol-phosphate synthase, EC 2.7.8.5
   sn-Glycerol 3-phosphate [chloroplast] + [GP1301] CDP-DG(18:1(9Z)/16:0), prokaryotic [chloroplastMembrane] => Cytidine 5-monophosphate [chloroplast] + H+, proton [chloroplast] + [GP0501] PGP(18:1(9Z)/16:0), prokaryotic [chloroplastMembrane]
Subsystem: phosphatidylglycerophosphate synthesis, chloroplast

1. omega-6 fatty acid desaturase, chloroplastic, EC 1.14.19.23
   O2, oxygen [chloroplast] + 2 H+, proton [chloroplast] + 2 Reduced ferredoxin [chloroplast] + [GL0501] SQDG(18:1(9Z)/16:0), prokaryotic [chloroplastMembrane] => 2 H2O, water [chloroplast] + 2 Oxidized ferredoxin [chloroplast] + [GL0501] SQDG(18:2(9Z,12Z)/16:0), prokaryotic [chloroplastMembrane]
   Genes: LOC117925047
2. sn-2 acyl-lipid omega-3 desaturase, chloroplastic, EC 1.14.19.35
   O2, oxygen [chloroplast] + 2 H+, proton [chloroplast] + 2 Reduced ferredoxin [chloroplast] + [GL0501] SQDG(18:2(9Z,12Z)/16:0), prokaryotic [chloroplastMembrane] => 2 H2O, water [chloroplast] + 2 Oxidized ferredoxin [chloroplast] + [GL0501] SQDG(18:3(9Z,12Z,15Z)/16:0), prokaryotic [chloroplastMembrane]
   Genes: LOC117928747
   Evidence: PMID 15545277
Subsystem: sulfolipid synthesis, prokaryotic pathway

1. sulfoquinovosyl transferase, EC 2.4.1.-
   UDP-6-sulfoquinovose [chloroplast] + [GL0201] DG(16:0/18:2(9Z,12Z)), eukaryotic [chloroplastMembrane] => Uridine diphosphate [chloroplast] + H+, proton [chloroplast] + [GL0501] SQDG(16:0/18:2(9Z,12Z)), eukaryotic [chloroplastMembrane]
2. sn-2 acyl-lipid omega-3 desaturase, chloroplastic, EC 1.14.19.35
   O2, oxygen [chloroplast] + 2 H+, proton [chloroplast] + 2 Reduced ferredoxin [chloroplast] + [GL0501] SQDG(16:0/18:2(9Z,12Z)), eukaryotic [chloroplastMembrane] => 2 H2O, water [chloroplast] + 2 Oxidized ferredoxin [chloroplast] + [GL0501] SQDG(16:0/18:3(9Z,12Z,15Z)), eukaryotic [chloroplastMembrane]
   Genes: LOC117928747
   Evidence: PMID 15545277
Subsystem: sulfolipid synthesis, eukaryotic pathway

1. UDP-sulfoquinovose synthase, EC 3.13.1.1
   UDP-Glucose + H+, proton + Sulfite => H2O, water + UDP-6-sulfoquinovose  (chloroplast)
   Genes: LOC117913003
Subsystem: MetaCyc:sulfoquinovosyl diacylglycerol biosynthesis

1. heat Inducible Lipase, EC 3.1.1.-
   H2O, water [chloroplast] + [GL0501] MGDG(18:2(9Z,12Z)_18:3(9Z,12Z,15Z)) [chloroplastMembrane] => H+, proton [chloroplast] + [FA0101] FA 18:3(9Z,12Z,15Z) [chloroplastMembrane] + [GL0401] MGMG(0:0/18:2(9Z,12Z)) [chloroplast]
Subsystem: lipid remodeling, heat shock stress

1. dimethylallyltranstransferase_d0, EC 2.5.1.1
   [PR0101] Isopentenyl_diphosphate + Dimethylallyl_diphosphate => Diphosphate, Pyrophosphate + Geranyl_diphosphate  (chloroplast)
Subsystem: MetaCyc:geranyl diphosphate biosynthesis

1. dimethylallyltranstransferase_d0, EC 2.5.1.1
   [PR0101] Isopentenyl_diphosphate + Dimethylallyl_diphosphate => Diphosphate, Pyrophosphate + Geranyl_diphosphate  (chloroplast)
2. (2E,6E)-farnesyl diphosphate synthase, EC 2.5.1.10
   [PR0101] Isopentenyl_diphosphate + Geranyl_diphosphate => Diphosphate, Pyrophosphate + [PR010301] trans_trans-Farnesyl_diphosphate  (chloroplast)
Subsystem: MetaCyc:trans, trans-farnesyl diphosphate biosynthesis

1. (2E,6E)-farnesyl diphosphate synthase, EC 2.5.1.10
   [PR0101] Isopentenyl_diphosphate + Geranyl_diphosphate => Diphosphate, Pyrophosphate + [PR010301] trans_trans-Farnesyl_diphosphate  (chloroplast)
Subsystem: MetaCyc:polyisoprenoid biosynthesis

1. geranylgeranyl pyrophosphate synthetase d0, EC 2.5.1.29
   [PR0101] Isopentenyl_diphosphate + [PR010301] trans_trans-Farnesyl_diphosphate <=> Diphosphate, Pyrophosphate + Geranylgeranyl_diphosphate  (chloroplast)
   Genes: SPS2 or lcl_NC_048449.1_prot_XP_034678760.1_9 or lcl_NC_048449.1_prot_XP_034678761.1_10 or lcl_NC_048449.1_prot_XP_034678762.1_11 or AT2G18620 or AT3G14510 or AT3G14530 or GGPS3 or AT3G29430 or AT3G32040 or GGPS1 or (GGR and GGPS1)
Subsystem: MetaCyc:geranylgeranyl diphosphate biosynthesis

1. geranylgeranyl pyrophosphate synthetase d0, EC 2.5.1.29
   [PR0101] Isopentenyl_diphosphate + [PR010301] trans_trans-Farnesyl_diphosphate <=> Diphosphate, Pyrophosphate + Geranylgeranyl_diphosphate  (chloroplast)
   Genes: SPS2 or lcl_NC_048449.1_prot_XP_034678760.1_9 or lcl_NC_048449.1_prot_XP_034678761.1_10 or lcl_NC_048449.1_prot_XP_034678762.1_11 or AT2G18620 or AT3G14510 or AT3G14530 or GGPS3 or AT3G29430 or AT3G32040 or GGPS1 or (GGR and GGPS1)
Subsystem: MetaCyc:plaunotol biosynthesis